One subsystem of W289_S348.asm1 (Gibbons-Lab/2023_cdiff_venturelli), a genome-scale metabolic model of an organism or community that the file does not name: 5 reactions and 2 genes.
The model file names no subsystems; reactions are grouped by the subsystem or pathway that their identifiers have in BiGG, VMH, KEGG or MetaCyc, so a group may be only a fragment of its pathway.

1. Tetrahydrodipicolinate acetyltransferase, EC 2.3.1.-, 2.3.1.89
   Acetyl-CoA + H2O + 2,3,4,5-Tetrahydrodipicolinate <-> N Acetyl L 2 amino 6 oxopimelate + Coenzyme A  (cytosol)
   Rhea 13085, 13086; KEGG R04364; MetaNetX MNXR95864

2. D alanyl aminopeptidase, EC 3.4.13.22
   D-Alanyl-D-alanine + H2O -> 2 D-Alanine  (extracellular space)
   Genes: W289_S348_k141_6_347
   Rhea 20661, 20662; KEGG R07651; MetaNetX MNXR95675

3. L methionine R oxide reductase  trdrd
   L methionine R oxide + Reduced thioredoxin -> H2O + L-Methionine + Oxidized thioredoxin  (cytosol)
   MetaNetX MNXR101485

4. L methionine S oxide reductase  trdrd, EC 1.8.4.13, 1.8.4.14
   L Methionine S oxide + Reduced thioredoxin -> H2O + L-Methionine + Oxidized thioredoxin  (cytosol)
   Genes: W289_S348_k141_42_99
   KEGG R02025; MetaNetX MNXR101484

5. Sulfinoalanine decarboxylase, EC 4.1.1.15, 4.1.1.29
   L-Cysteate + H+ -> CO2 + Taurine  (cytosol)
   Rhea 25221, 25222; KEGG R01682; MetaNetX MNXR101032

Genes: W289_S348_k141_6_347, W289_S348_k141_42_99

Subsystem: Amino acids and related molecules